BiGGr 562_45845: Nitrogen metabolism
Organism: Escherichia coli (genome 562.45845)
14 reactions and 12 genes.
The model file names no subsystems; reactions are grouped by the subsystem or pathway that their identifiers have in BiGG, VMH, KEGG or MetaCyc, so a group may be only a fragment of its pathway.

1. HCO3 equilibration reaction
   carbon dioxide + water <=> hydron + hydrogencarbonate  (cytosol)
   Genes: FPIMDBNL_03941 or FPIMDBNL_03732

2. Cyanate aminohydrolase, EC 4.2.1.104
   cyanate + 3 hydron + hydrogencarbonate => 2 carbon dioxide + ammonium  (cytosol)
   Genes: FPIMDBNL_03731

3. Ureidoglycolate hydrolase, EC 3.5.1.116, 3.5.3.19
   water + 2 hydron + (-)-ureidoglycolate => carbon dioxide + glyoxylate + 2 ammonium  (cytosol)
   Genes: FPIMDBNL_03566

4. Carbamate kinase, EC 2.7.2.2
   ATP(4-) + carbon dioxide + ammonium <=> ADP(3-) + carbamoyl phosphate(2-) + 2 hydron  (cytosol)
   Genes: FPIMDBNL_03550

5. NADH:flavorubredoxin oxidoreductase, EC 1.7.1.14
   hydron + NADH(2-) + 2 nitric oxide => water + dinitrogen oxide + NAD(1-)  (cytosol)
   Genes: FPIMDBNL_01077 and FPIMDBNL_01078

6. Allantoate amidinohydrolase
   allantoate + water + 2 hydron => carbon dioxide + ammonium + (S)-2-ureidoglycine zwitterion  (cytosol)
   Genes: FPIMDBNL_03556

7. ureidoglycine aminohydrolase
   water + (S)-2-ureidoglycine zwitterion => ammonium + (-)-ureidoglycolate  (cytosol)
   Genes: FPIMDBNL_03557

8. allantoinase, EC 3.5.2.5
   1-(5-hydroxy-2-oxo-2,3-dihydroimidazol-4-yl)urea + water => allantoate + hydron  (cytosol)
   Genes: FPIMDBNL_03560

9. nitric oxide dioxygenase, EC 1.14.12.17
   NADPH(4-) + 2 nitric oxide + 2 dioxygen => hydron + NADP(3-) + 2 nitrate  (cytosol)
   Genes: FPIMDBNL_01245

10. nitric oxide dioxygenase, EC 1.14.12.17
   NADH(2-) + 2 nitric oxide + 2 dioxygen => hydron + NAD(1-) + 2 nitrate  (cytosol)
   Genes: FPIMDBNL_01245

11. oxamate transcarbamoylase, EC 2.1.3.5
   oxalurate + hydrogenphosphate => carbamoyl phosphate(2-) + oxamate  (cytosol)

12. 4-(2-Aminoethyl)-1,2-benzenediol:oxygen oxidoreductase(deaminating)(flavin-containing), EC 1.4.3.21, 1.4.3.4, 1.4.9.2
   dopaminium(1+) + water + dioxygen => 3,4-dihydroxyphenylacetaldehyde + hydrogen peroxide + ammonium  (periplasm)
   Genes: GAP

13. Tyramine:oxygen oxidoreductase(deaminating)(flavin-containing) (periplasm), EC 1.4.3.21, 1.4.3.22, 1.4.3.4
   water + dioxygen + tyraminium => (4-hydroxyphenyl)acetaldehyde + hydrogen peroxide + ammonium  (periplasm)
   Genes: GAP

14. Phenethylamine oxidase, EC 1.4.3.21, 1.4.3.22, 1.4.3.4
   water + dioxygen + 2-phenylethanaminium => hydrogen peroxide + ammonium + phenylacetaldehyde  (periplasm)
   Genes: GAP